AGORA2 Streptococcus agalactiae FSL F2 343: Glycerophospholipid metabolism
Organism: Streptococcus agalactiae FSL F2 343
132 reactions and 41 genes.

1. 14-methyl-hexa-decanoyl-ACP[acyl-carrier-protein] transferase (AIHPDCOATA), EC 2.3.1.180
   14-methyl-hexa-decanoyl-ACP + CoA <=> acyl carrier protein + fa12coa,Anteiso-C17:0 CoA Anteisoheptadecanoyl-CoA  (cytosol)
   Genes: SAG0042_RS115725 or fabD [WP_001044779.1]

2. 2-methylbutanoyl-CoA[acyl-carrier-protein] transferase (2MBCOATA), EC 2.3.1.180
   2-methylbutanoyl-CoA(4-) + acyl carrier protein <=> 2-methylbutanoyl-ACP,2-methylbutyryl-ACP + CoA  (cytosol)
   Genes: SAG0042_RS115725 or fabD [WP_001044779.1]

3. 12-methyl-tetra-decanoyl-ACP[acyl-carrier-protein] transferase (AIPDCOATA), EC 2.3.1.180
   12-methyl-tetra-decanoyl-ACP + CoA <=> acyl carrier protein + fa4coa,Anteiso-C15:0 CoA Anteisopentadecanoyl-CoA  (cytosol)
   Genes: fabD [WP_001044779.1] or SAG0042_RS115725

4. 2-methylpropionyl-CoA[acyl-carrier-protein] transferase (IBCOATA), EC 2.3.1.180
   acyl carrier protein + isobutyryl-CoA(4-) <=> 2-methylpropionyl-ACP,isobutyryl-ACP + CoA  (cytosol)
   Genes: SAG0042_RS115725 or fabD [WP_001044779.1]

5. 14-methyl-pentadecanoyl-ACP[acyl-carrier-protein] transferase (IHDCOATA), EC 2.3.1.180
   14-methyl-pentadecanoyl-ACP + CoA <=> acyl carrier protein + fa6coa,Iso-C16:0 CoA Isohexadecanoyl-CoA  (cytosol)
   Genes: fabD [WP_001044779.1] or SAG0042_RS115725

6. 15-methyl-hexa-decanoyl-ACP[acyl-carrier-protein] transferase (IHPDCOATA), EC 2.3.1.180
   15-methyl-hexa-decanoyl-ACP + CoA <=> acyl carrier protein + fa11coa, Iso-C17:0 CoA Isoheptadecanoyl-CoA  (cytosol)
   Genes: SAG0042_RS115725 or fabD [WP_001044779.1]

7. 13-methyl-tetra-decanoyl-ACP[acyl-carrier-protein] transferase (IPDCOATA), EC 2.3.1.180
   13-methyl-tetra-decanoyl-ACP + CoA <=> acyl carrier protein + fa3coa,Iso-C15:0 CoA Isopentadecanoyl-CoA  (cytosol)
   Genes: fabD [WP_001044779.1] or SAG0042_RS115725

8. 12-methyl-tridecanoyl-ACP[acyl-carrier-protein] transferase (ITDCOATA), EC 2.3.1.180
   12-methyl-tridecanoyl-ACP + CoA <=> acyl carrier protein + fa1coa,Iso-C14:0 CoA Isotetradecanoyl-CoA  (cytosol)
   Genes: SAG0042_RS115725 or fabD [WP_001044779.1]

9. 3-methylbutanoyl-CoA[acyl-carrier-protein] transferase (IVCOATA), EC 2.3.1.180
   acyl carrier protein + Isovaleryl-CoA <=> 3-methylbutanoyl-ACP,isovaleryl-ACP + CoA  (cytosol)
   Genes: SAG0042_RS115725 or fabD [WP_001044779.1]

10. hexadecanoyl-ACP[acyl-carrier-protein] transferase (PMTCOATA), EC 2.3.1.180
   CoA + Palmitoyl-ACP (n-C16:0ACP) <=> acyl carrier protein + Palmitoyl-CoA (n-C16:0CoA)  (cytosol)
   Genes: SAG0042_RS115725 or fabD [WP_001044779.1]

11. stearyl-ACP[acyl-carrier-protein] transferase (STCOATA), EC 2.3.1.180
   CoA + Octadecanoyl-ACP (n-C18:0ACP) <=> acyl carrier protein + Stearoyl-CoA (n-C18:0CoA)  (cytosol)
   Genes: fabD [WP_001044779.1] or SAG0042_RS115725

12. tetradecanoyl-ACP[acyl-carrier-protein] transferase (TDCOATA), EC 2.3.1.180
   CoA + Myristoyl-ACP (n-C14:0ACP) <=> acyl carrier protein + Tetradecanoyl-CoA (n-C14:0CoA)  (cytosol)
   Genes: SAG0042_RS115725 or fabD [WP_001044779.1]

13. myristoyl-1-acylglycerol-3-phosphate O-acyltransferase (ACOAAGPAT140), EC 2.3.1.51
   1-tetradecanoyl-sn-glycerol 3-phosphate + Tetradecanoyl-CoA (n-C14:0CoA) => CoA + 1,2-ditetradecanoyl-sn-glycerol 3-phosphate  (cytosol)
   Genes: SAG0042_RS111730

14. CDP-diacylglycerol synthetase (n-C14:0) (DASYN140), EC 2.7.7.41
   CTP + H+ + 1,2-ditetradecanoyl-sn-glycerol 3-phosphate => CDP-1,2-ditetradecanoylglycerol + Diphosphate  (cytosol)
   Genes: SAG0042_RS118480 or QOR44_RS09075 [WP_000664686.1]

15. Phosphatidylglycerol synthase (n-C14:0) (PGSA140), EC 2.7.8.5
   CDP-1,2-ditetradecanoylglycerol + Glycerol 3-phosphate => CMP + H+ + Phosphatidylglycerophosphate (ditetradecanoyl, n-C14:0)  (cytosol)
   Genes: WP_000976003.1 or SAG0042_RS117065

16. phosphatidylglycerol phosphate phosphatase (n-C14:0) (PGPP140), EC 3.1.3.27
   H2O + Phosphatidylglycerophosphate (ditetradecanoyl, n-C14:0) => Phosphatidylglycerol (ditetradecanoyl, n-C14:0) + phosphate  (cytosol)
   Genes: SAG0042_RS113390

17. myristoyl-cardiolipin synthase (CLPNS140), EC 2.7.8.-
   2 Phosphatidylglycerol (ditetradecanoyl, n-C14:0) <=> cardiolipin (tetratetradecanoyl, n-C14:0) + Glycerol  (cytosol)
   Genes: SAG0042_RS112885

18. palmitoyl-cardiolipin synthase (CLPNS160), EC 2.7.8.-
   2 Phosphatidylglycerol (dihexadecanoyl, n-C16:0) <=> cardiolipin (tetrahexadecanoyl, n-C16:0) + Glycerol  (cytosol)
   Genes: SAG0042_RS112885

19. stearoyl-cardiolipin synthase (CLPNS180), EC 2.7.8.-
   2 Phosphatidylglycerol (dioctadecanoyl, n-C18:0) <=> cardiolipin (tetraoctadecanoyl, n-C18:0) + Glycerol  (cytosol)
   Genes: SAG0042_RS112885

20. anteisopentadecanoyl-cardiolipin synthase (CLPNSAI15), EC 2.7.8.-
   2 Phosphatidylglycerol (12-methyl-tetradecanoyl, anteiso-C15) <=> cardiolipin (12-methyl-tetradecanoyl, anteiso-C15) + Glycerol  (cytosol)
   Genes: SAG0042_RS112885

21. anteisoheptadecanoyl-cardiolipin synthase (CLPNSAI17), EC 2.7.8.-
   2 Phosphatidylglycerol (14-methyl-hexadecanoyl, anteiso-C17) <=> cardiolipin (14-methyl-hexadecanoyl, anteiso-C17) + Glycerol  (cytosol)
   Genes: SAG0042_RS112885

22. isotetradecanoyl-cardiolipin synthase (CLPNSI14), EC 2.7.8.-
   2 Phosphatidylglycerol (12-methyltridecanoyl, iso-C14) <=> cardiolipin (12-methyl-tridecanoyl, iso-C14) + Glycerol  (cytosol)
   Genes: SAG0042_RS112885

23. isopentadecanoyl-cardiolipin synthase (CLPNSI15), EC 2.7.8.-
   2 Phosphatidylglycerol (13-methyltetradecanoyl, iso-C15) <=> cardiolipin (13-methyl-tetradecanoyl, iso-C15) + Glycerol  (cytosol)
   Genes: SAG0042_RS112885

24. isohexadecanoyl-cardiolipin synthase (CLPNSI16), EC 2.7.8.-
   2 Phosphatidylglycerol (14-methylpentadecanoyl, iso-C16) <=> cardiolipin (14-methyl-pentadecanoyl, iso-C16) + Glycerol  (cytosol)
   Genes: SAG0042_RS112885

25. isoheptadecanoyl-cardiolipin synthase (CLPNSI17), EC 2.7.8.-
   2 Phosphatidylglycerol (15-methyl-hexadecanoyl, iso-C17) <=> cardiolipin (15-methyl-hexadecanoyl, iso-C17) + Glycerol  (cytosol)
   Genes: SAG0042_RS112885

26. Glycerol dehydrogenase (GLYCDx), EC 1.1.1.6
   Glycerol + NAD+ => glycerone + H+ + NADH  (cytosol)
   Genes: (QOR44_RS09470 [WP_000210838.1] or SAG0042_RS120575 or QOR44_RS01865 [WP_000862118.1] or SAG0042_RS119045) or (SAG0042_RS119045 or QOR44_RS01865 [WP_000862118.1] or SAG0042_RS120575 or QOR44_RS09470 [WP_000210838.1])

27. Glycerol Kinase (GLYK), EC 2.7.1.30
   ATP + Glycerol => ADP + Glycerol 3-phosphate + H+  (cytosol)
   Genes: SAG0042_RS120285 or glpK [WP_000093527.1]

28. glycerol-3-phosphate acyltransferase (C12:0) (G3PAT120), EC 2.3.1.15
   Dodecanoyl-ACP (n-C12:0ACP) + Glycerol 3-phosphate => 1-acyl-sn-glycerol 3-phosphate(2-) + acyl carrier protein  (cytosol)
   Genes: WP_001021319.1 or (SAG0042_RS116345 and SAG0042_RS115900)

29. 1-tetradecanoyl-sn-glycerol 3-phosphate O-acyltransferase (n-C12:0) (AGPAT120), EC 2.3.1.51
   1-acyl-sn-glycerol 3-phosphate(2-) + Dodecanoyl-ACP (n-C12:0ACP) => acyl carrier protein + 1,2-didodecanoyl-sn-glycerol 3-phosphate  (cytosol)
   Genes: SAG0042_RS111730

30. CDP-diacylglycerol synthetase (n-C12:0) (DASYN120), EC 2.7.7.41
   CTP + H+ + 1,2-didodecanoyl-sn-glycerol 3-phosphate => CDP-1,2-didodecanoylglycerol + Diphosphate  (cytosol)
   Genes: SAG0042_RS118480 or QOR44_RS09075 [WP_000664686.1]

31. Phosphatidylglycerol synthase (n-C12:0) (PGSA120), EC 2.7.8.5
   CDP-1,2-didodecanoylglycerol + Glycerol 3-phosphate => CMP + H+ + Phosphatidylglycerophosphate (didodecanoyl, n-C12:0)  (cytosol)
   Genes: SAG0042_RS117065 or WP_000976003.1

32. phosphatidylglycerol phosphate phosphatase (n-C14:0) (PGPP120), EC 3.1.3.27
   H2O + Phosphatidylglycerophosphate (didodecanoyl, n-C12:0) => Phosphatidylglycerol (didodecanoyl, n-C12:0) + phosphate  (cytosol)
   Genes: SAG0042_RS113390

33. glycerol-3-phosphate acyltransferase (C14:0) (G3PAT140), EC 2.3.1.15
   Glycerol 3-phosphate + Myristoyl-ACP (n-C14:0ACP) => 1-tetradecanoyl-sn-glycerol 3-phosphate + acyl carrier protein  (cytosol)
   Genes: WP_001021319.1 or (SAG0042_RS115900 and SAG0042_RS116345)

34. 1-tetradecanoyl-sn-glycerol 3-phosphate O-acyltransferase (n-C14:0) (AGPAT140), EC 2.3.1.51
   1-tetradecanoyl-sn-glycerol 3-phosphate + Myristoyl-ACP (n-C14:0ACP) => acyl carrier protein + 1,2-ditetradecanoyl-sn-glycerol 3-phosphate  (cytosol)
   Genes: SAG0042_RS111730

35. glycerol-3-phosphate acyltransferase (C14:1) (G3PAT141), EC 2.3.1.15
   Glycerol 3-phosphate + cis-tetradec-7-enoyl-[acyl-carrier protein] (n-C14:1) => 1-tetradec-7-enoyl-sn-glycerol 3-phosphate + acyl carrier protein  (cytosol)
   Genes: WP_001021319.1 or (SAG0042_RS116345 and SAG0042_RS115900)

36. 1-tetradec-7-enoyl-sn-glycerol 3-phosphate O-acyltransferase (n-C14:1) (AGPAT141), EC 2.3.1.51
   1-tetradec-7-enoyl-sn-glycerol 3-phosphate + cis-tetradec-7-enoyl-[acyl-carrier protein] (n-C14:1) => acyl carrier protein + 1,2-ditetradec-7-enoyl-sn-glycerol 3-phosphate  (cytosol)
   Genes: SAG0042_RS111730

37. CDP-diacylglycerol synthetase (n-C14:1) (DASYN141), EC 2.7.7.41
   CTP + H+ + 1,2-ditetradec-7-enoyl-sn-glycerol 3-phosphate => CDP-1,2-ditetradec-7-enoylglycerol + Diphosphate  (cytosol)
   Genes: QOR44_RS09075 [WP_000664686.1] or SAG0042_RS118480

38. Phosphatidylglycerol synthase (n-C14:1) (PGSA141), EC 2.7.8.5
   CDP-1,2-ditetradec-7-enoylglycerol + Glycerol 3-phosphate => CMP + H+ + Phosphatidylglycerophosphate (ditetradec-7-enoyl, n-C14:1)  (cytosol)
   Genes: WP_000976003.1 or SAG0042_RS117065

39. phosphatidylglycerol phosphate phosphatase (n-C14:1) (PGPP141), EC 3.1.3.27
   H2O + Phosphatidylglycerophosphate (ditetradec-7-enoyl, n-C14:1) => Phosphatidylglycerol (ditetradec-7-enoyl, n-C14:1) + phosphate  (cytosol)
   Genes: SAG0042_RS113390

40. glycerol-3-phosphate acyltransferase (C16:0) (G3PAT160), EC 2.3.1.15
   Glycerol 3-phosphate + Palmitoyl-ACP (n-C16:0ACP) => 1-hexadecanoyl-sn-glycerol 3-phosphate + acyl carrier protein  (cytosol)
   Genes: WP_001021319.1 or (SAG0042_RS116345 and SAG0042_RS115900)

41. palmitoyl-1-acylglycerol-3-phosphate O-acyltransferase (ACOAAGPAT160), EC 2.3.1.51
   1-hexadecanoyl-sn-glycerol 3-phosphate + Palmitoyl-CoA (n-C16:0CoA) => CoA + 1,2-dihexadecanoyl-sn-glycerol 3-phosphate  (cytosol)
   Genes: SAG0042_RS111730

42. CDP-diacylglycerol synthetase (n-C16:0) (DASYN160), EC 2.7.7.41
   CTP + H+ + 1,2-dihexadecanoyl-sn-glycerol 3-phosphate => CDP-1,2-dihexadecanoylglycerol + Diphosphate  (cytosol)
   Genes: QOR44_RS09075 [WP_000664686.1] or SAG0042_RS118480

43. Phosphatidylglycerol synthase (n-C16:0) (PGSA160), EC 2.7.8.5
   CDP-1,2-dihexadecanoylglycerol + Glycerol 3-phosphate => CMP + H+ + Phosphatidylglycerophosphate (dihexadecanoyl, n-C16:0)  (cytosol)
   Genes: SAG0042_RS117065 or WP_000976003.1

44. phosphatidylglycerol phosphate phosphatase (n-C16:0) (PGPP160), EC 3.1.3.27
   H2O + Phosphatidylglycerophosphate (dihexadecanoyl, n-C16:0) => Phosphatidylglycerol (dihexadecanoyl, n-C16:0) + phosphate  (cytosol)
   Genes: SAG0042_RS113390

45. 1-hexadecanoyl-sn-glycerol 3-phosphate O-acyltransferase (n-C16:0) (AGPAT160), EC 2.3.1.51
   1-hexadecanoyl-sn-glycerol 3-phosphate + Palmitoyl-ACP (n-C16:0ACP) => acyl carrier protein + 1,2-dihexadecanoyl-sn-glycerol 3-phosphate  (cytosol)
   Genes: SAG0042_RS111730

46. glycerol-3-phosphate acyltransferase (C16:1) (G3PAT161), EC 2.3.1.15
   Glycerol 3-phosphate + cis-hexadec-9-enoyl-[acyl-carrier protein] (n-C16:1) => 1-hexadec-9-enoyl-sn-glycerol 3-phosphate + acyl carrier protein  (cytosol)
   Genes: WP_001021319.1 or (SAG0042_RS116345 and SAG0042_RS115900)

47. 1-hexadec-7-enoyl-sn-glycerol 3-phosphate O-acyltransferase (n-C16:1) (AGPAT161), EC 2.3.1.51
   1-hexadec-9-enoyl-sn-glycerol 3-phosphate + cis-hexadec-9-enoyl-[acyl-carrier protein] (n-C16:1) => acyl carrier protein + 1,2-dihexadec-9-enoyl-sn-glycerol 3-phosphate  (cytosol)
   Genes: SAG0042_RS111730

48. CDP-diacylglycerol synthetase (n-C16:1) (DASYN161), EC 2.7.7.41
   CTP + H+ + 1,2-dihexadec-9-enoyl-sn-glycerol 3-phosphate => CDP-1,2-dihexadec-9-enoylglycerol + Diphosphate  (cytosol)
   Genes: QOR44_RS09075 [WP_000664686.1] or SAG0042_RS118480

49. Phosphatidylglycerol synthase (n-C16:1) (PGSA161), EC 2.7.8.5
   CDP-1,2-dihexadec-9-enoylglycerol + Glycerol 3-phosphate => CMP + H+ + Phosphatidylglycerophosphate (dihexadec-9-enoyl, n-C16:1)  (cytosol)
   Genes: WP_000976003.1 or SAG0042_RS117065

50. phosphatidylglycerol phosphate phosphatase (n-C16:1) (PGPP161), EC 3.1.3.27
   H2O + Phosphatidylglycerophosphate (dihexadec-9-enoyl, n-C16:1) => Phosphatidylglycerol (dihexadec-9-enoyl, n-C16:1) + phosphate  (cytosol)
   Genes: SAG0042_RS113390

51. glycerol-3-phosphate acyltransferase (C18:0) (G3PAT180), EC 2.3.1.15
   Glycerol 3-phosphate + Octadecanoyl-ACP (n-C18:0ACP) => 1-octadecanoyl-sn-glycerol 3-phosphate + acyl carrier protein  (cytosol)
   Genes: WP_001021319.1 or (SAG0042_RS116345 and SAG0042_RS115900)

52. stearoyl-1-acylglycerol-3-phosphate O-acyltransferase (ACOAAGPAT180), EC 2.3.1.51
   1-octadecanoyl-sn-glycerol 3-phosphate + Stearoyl-CoA (n-C18:0CoA) => CoA + 1,2-dioctadecanoyl-sn-glycerol 3-phosphate  (cytosol)
   Genes: SAG0042_RS111730

53. CDP-diacylglycerol synthetase (n-C18:0) (DASYN180), EC 2.7.7.41
   CTP + H+ + 1,2-dioctadecanoyl-sn-glycerol 3-phosphate => CDP-1,2-dioctadecanoylglycerol + Diphosphate  (cytosol)
   Genes: SAG0042_RS118480 or QOR44_RS09075 [WP_000664686.1]

54. Phosphatidylglycerol synthase (n-C18:0) (PGSA180), EC 2.7.8.5
   CDP-1,2-dioctadecanoylglycerol + Glycerol 3-phosphate => CMP + H+ + Phosphatidylglycerophosphate (dioctadecanoyl, n-C18:0)  (cytosol)
   Genes: WP_000976003.1 or SAG0042_RS117065

55. phosphatidylglycerol phosphate phosphatase (n-C18:0) (PGPP180), EC 3.1.3.27
   H2O + Phosphatidylglycerophosphate (dioctadecanoyl, n-C18:0) => Phosphatidylglycerol (dioctadecanoyl, n-C18:0) + phosphate  (cytosol)
   Genes: SAG0042_RS113390

56. Phosphatidylserine syntase (n-C18:0) (PSSA180), EC 2.7.8.8
   CDP-1,2-dioctadecanoylglycerol + L-serine => CMP + H+ + phosphatidylserine (dioctadecanoyl, n-C18:0)  (cytosol)

57. Phosphatidylserine decarboxylase (n-C18:0) (PSD180), EC 4.1.1.65
   H+ + phosphatidylserine (dioctadecanoyl, n-C18:0) => CO2 + phosphatidylethanolamine (dioctadecanoyl, n-C18:0)  (cytosol)

58. Phosphatidate phosphatase (n-C18:0) (PAPA180), EC 3.1.3.4
   H2O + 1,2-dioctadecanoyl-sn-glycerol 3-phosphate => 1,2-Diacyl-sn-glycerol (dioctadecanoyl, n-C18:0) + phosphate  (cytosol)

59. diacylglycerol kinase (n-C18:0) (DAGK180), EC 2.7.1.107
   1,2-Diacyl-sn-glycerol (dioctadecanoyl, n-C18:0) + ATP => ADP + H+ + 1,2-dioctadecanoyl-sn-glycerol 3-phosphate  (cytosol)
   Genes: SAG0042_RS114375 or WP_000744288.1 or WP_000833762.1

60. 1-octadecanoyl-sn-glycerol 3-phosphate O-acyltransferase (n-C18:0) (AGPAT180), EC 2.3.1.51
   1-octadecanoyl-sn-glycerol 3-phosphate + Octadecanoyl-ACP (n-C18:0ACP) => acyl carrier protein + 1,2-dioctadecanoyl-sn-glycerol 3-phosphate  (cytosol)
   Genes: SAG0042_RS111730

61. glycerol-3-phosphate acyltransferase (C18:1) (G3PAT181), EC 2.3.1.15
   Glycerol 3-phosphate + cis-octadec-11-enoyl-[acyl-carrier protein] (n-C18:1) => 1-octadec-11-enoyl-sn-glycerol 3-phosphate + acyl carrier protein  (cytosol)
   Genes: WP_001021319.1 or (SAG0042_RS115900 and SAG0042_RS116345)

62. 1-octadec-7-enoyl-sn-glycerol 3-phosphate O-acyltransferase (n-C18:1) (AGPAT181), EC 2.3.1.51
   1-octadec-11-enoyl-sn-glycerol 3-phosphate + cis-octadec-11-enoyl-[acyl-carrier protein] (n-C18:1) => acyl carrier protein + 1,2-dioctadec-11-enoyl-sn-glycerol 3-phosphate  (cytosol)
   Genes: SAG0042_RS111730

63. CDP-diacylglycerol synthetase (n-C18:1) (DASYN181), EC 2.7.7.41
   CTP + H+ + 1,2-dioctadec-11-enoyl-sn-glycerol 3-phosphate => CDP-1,2-dioctadec-11-enoylglycerol + Diphosphate  (cytosol)
   Genes: SAG0042_RS118480 or QOR44_RS09075 [WP_000664686.1]

64. Phosphatidylglycerol synthase (n-C18:1) (PGSA181), EC 2.7.8.5
   CDP-1,2-dioctadec-11-enoylglycerol + Glycerol 3-phosphate => CMP + H+ + Phosphatidylglycerophosphate (dioctadec-11-enoyl, n-C18:1)  (cytosol)
   Genes: SAG0042_RS117065 or WP_000976003.1

65. phosphatidylglycerol phosphate phosphatase (n-C18:1) (PGPP181), EC 3.1.3.27
   H2O + Phosphatidylglycerophosphate (dioctadec-11-enoyl, n-C18:1) => Phosphatidylglycerol (dioctadec-11-enoyl, n-C18:1) + phosphate  (cytosol)
   Genes: SAG0042_RS113390

66. anteisopentadecanoyl-glycerol-3-phosphate O-acyltransferase (G3PATAI15), EC 2.3.1.15
   fa4coa,Anteiso-C15:0 CoA Anteisopentadecanoyl-CoA + Glycerol 3-phosphate + H+ => 1-anteisopentadecanoyl-sn-glycerol 3-phosphate (12-methyl-tetradecanoyl, anteiso-C15) + CoA  (cytosol)
   Genes: WP_001021319.1 or (SAG0042_RS115900 and SAG0042_RS116345)

67. anteisopentadecanoyl-1-acylglycerol-3-phosphate O-acyltransferase (ACOAAGPATAI15), EC 2.3.1.51
   1-anteisopentadecanoyl-sn-glycerol 3-phosphate (12-methyl-tetradecanoyl, anteiso-C15) + fa4coa,Anteiso-C15:0 CoA Anteisopentadecanoyl-CoA => CoA + H+ + 1,2-dianteisopentadecanoyl-sn-glycerol 3-phosphate (12-methyl-tetradecanoyl, anteiso-C15)  (cytosol)
   Genes: SAG0042_RS111730

68. anteisopentadecanoyl-phosphatidate cytidylyltransferase (DASYNAI15), EC 2.7.7.41
   CTP + H+ + 1,2-dianteisopentadecanoyl-sn-glycerol 3-phosphate (12-methyl-tetradecanoyl, anteiso-C15) => CDP-1,2-dianteisopentadecanoylglycerol (12-methyl-tetradecanoyl, anteiso-C15) + Diphosphate  (cytosol)
   Genes: SAG0042_RS118480 or QOR44_RS09075 [WP_000664686.1]

69. anteisopentadecanoyl-CDPdiacylglycerolsn-glycerol-3-phosphate 3-phosphatidyltransferase (PGSAAI15), EC 2.7.8.5
   CDP-1,2-dianteisopentadecanoylglycerol (12-methyl-tetradecanoyl, anteiso-C15) + Glycerol 3-phosphate => CMP + H+ + Phosphatidylglycerophosphate (12-methyl-tetradecanoyl, anteiso-C15)  (cytosol)
   Genes: WP_000976003.1 or SAG0042_RS117065

70. anteisopentadecanoyl-Phosphatidylglycerophosphate phosphohydrolase (PGPPAI15), EC 3.1.3.27
   H2O + Phosphatidylglycerophosphate (12-methyl-tetradecanoyl, anteiso-C15) => Phosphatidylglycerol (12-methyl-tetradecanoyl, anteiso-C15) + phosphate  (cytosol)
   Genes: SAG0042_RS113390

71. anteisoheptadecanoyl-glycerol-3-phosphate O-acyltransferase (G3PATAI17), EC 2.3.1.15
   fa12coa,Anteiso-C17:0 CoA Anteisoheptadecanoyl-CoA + Glycerol 3-phosphate => 1-anteisoheptadecanoyl-sn-glycerol 3-phosphate (14-methyl-hexadecanoyl, anteiso-C17) + CoA  (cytosol)
   Genes: WP_001021319.1 or (SAG0042_RS115900 and SAG0042_RS116345)

72. anteisoheptadecanoyl-1-acylglycerol-3-phosphate O-acyltransferase (ACOAAGPATAI17), EC 2.3.1.51
   1-anteisoheptadecanoyl-sn-glycerol 3-phosphate (14-methyl-hexadecanoyl, anteiso-C17) + fa12coa,Anteiso-C17:0 CoA Anteisoheptadecanoyl-CoA => CoA + 1,2-dianteisoheptadecanoyl-sn-glycerol 3-phosphate (14-methyl-hexadecanoyl, anteiso-C17)  (cytosol)
   Genes: SAG0042_RS111730

73. anteisoheptadecanoyl-phosphatidate cytidylyltransferase (DASYNAI17), EC 2.7.7.41
   CTP + H+ + 1,2-dianteisoheptadecanoyl-sn-glycerol 3-phosphate (14-methyl-hexadecanoyl, anteiso-C17) => CDP-1,2-dianteisoheptadecanoylglycerol (14-methyl-hexadecanoyl, anteiso-C17) + Diphosphate  (cytosol)
   Genes: QOR44_RS09075 [WP_000664686.1] or SAG0042_RS118480

74. anteisoheptadecanoyl-CDPdiacylglycerolsn-glycerol-3-phosphate 3-phosphatidyltransferase (PGSAAI17), EC 2.7.8.5
   CDP-1,2-dianteisoheptadecanoylglycerol (14-methyl-hexadecanoyl, anteiso-C17) + Glycerol 3-phosphate => CMP + H+ + Phosphatidylglycerophosphate (14-methyl-hexadecanoyl, anteiso-C17)  (cytosol)
   Genes: SAG0042_RS117065 or WP_000976003.1

75. anteisoheptadecanoyl-Phosphatidylglycerophosphate phosphohydrolase (PGPPAI17), EC 3.1.3.27
   H2O + Phosphatidylglycerophosphate (14-methyl-hexadecanoyl, anteiso-C17) => Phosphatidylglycerol (14-methyl-hexadecanoyl, anteiso-C17) + phosphate  (cytosol)
   Genes: SAG0042_RS113390

76. anteisoheptadecanoyl-CDPdiacylglycerol-serine O-phosphatidyltransferase (PSSAAI17), EC 2.7.8.8
   CDP-1,2-dianteisoheptadecanoylglycerol (14-methyl-hexadecanoyl, anteiso-C17) + L-serine => CMP + H+ + Phosphatidylserine (14-methyl-hexadecanoyl, anteiso-C17)  (cytosol)

77. anteisoheptadecanoyl-phosphatidylserine decarboxylase (PSDAI17), EC 4.1.1.65
   H+ + Phosphatidylserine (14-methyl-hexadecanoyl, anteiso-C17) => CO2 + Phosphatidylethanolamine (14-methyl-hexadecanoyl, anteiso-C17)  (cytosol)

78. anteisoheptadecanoyl-phosphatidic acid phosphatase (PAAI17P), EC 3.1.3.4
   H2O + 1,2-dianteisoheptadecanoyl-sn-glycerol 3-phosphate (14-methyl-hexadecanoyl, anteiso-C17) => 1,2-Dianteisoheptadecanoyl-sn-glycerol + phosphate  (cytosol)

79. anteisoheptadecanoyl-UDP-glucosyltransferase (monoglucosyl) (AIHDUDPMG)
   1,2-Dianteisoheptadecanoyl-sn-glycerol + UDPglucose <=> H+ + Monoglucosyl-1,2 dianteisoheptadecanoylglycerol + UDP  (cytosol)

80. anteisoheptadecanoyl-UDP-glucosyltransferase (diglucosyl) (AIHDUPDG)
   Monoglucosyl-1,2 dianteisoheptadecanoylglycerol + UDPglucose <=> Diglucosyl-1,2 dianteisoheptadecanoylglycerol + H+ + UDP  (cytosol)

81. anteisoheptadecanoyl-Diacylglycerol kinase (IAHDGK), EC 2.7.1.107
   1,2-Dianteisoheptadecanoyl-sn-glycerol + ATP => ADP + H+ + 1,2-dianteisoheptadecanoyl-sn-glycerol 3-phosphate (14-methyl-hexadecanoyl, anteiso-C17)  (cytosol)
   Genes: WP_000744288.1 or WP_000833762.1 or SAG0042_RS114375

82. isotetradecanoyl-glycerol-3-phosphate O-acyltransferase (G3PATI14), EC 2.3.1.15
   Glycerol 3-phosphate + H+ + fa1coa,Iso-C14:0 CoA Isotetradecanoyl-CoA => 1-isotetradecanoyl-sn-glycerol 3-phosphate (12-methyl-tridecanoyl, iso-C14) + CoA  (cytosol)
   Genes: WP_001021319.1 or (SAG0042_RS115900 and SAG0042_RS116345)

83. isotetradecanoyl-1-acylglycerol-3-phosphate O-acyltransferase (ACOAAGPATI14), EC 2.3.1.51
   1-isotetradecanoyl-sn-glycerol 3-phosphate (12-methyl-tridecanoyl, iso-C14) + fa1coa,Iso-C14:0 CoA Isotetradecanoyl-CoA => CoA + H+ + 1,2-diisotetradecanoyl-sn-glycerol 3-phosphate (12-methyl-tridecanoyl, iso-C14)  (cytosol)
   Genes: SAG0042_RS111730

84. isotetradecanoyl-phosphatidate cytidylyltransferase (DASYNI14), EC 2.7.7.41
   CTP + H+ + 1,2-diisotetradecanoyl-sn-glycerol 3-phosphate (12-methyl-tridecanoyl, iso-C14) => CDP-1,2-diisotetradecanoylglycerol (12-methyl-tridecanoyl, iso-C14) + Diphosphate  (cytosol)
   Genes: SAG0042_RS118480 or QOR44_RS09075 [WP_000664686.1]

85. isotetradecanoyl-CDPdiacylglycerolsn-glycerol-3-phosphate 3-phosphatidyltransferase (PGSAI14), EC 2.7.8.5
   CDP-1,2-diisotetradecanoylglycerol (12-methyl-tridecanoyl, iso-C14) + Glycerol 3-phosphate => CMP + H+ + Phosphatidylglycerophosphate (12-methyltridecanoyl, iso-C14)  (cytosol)
   Genes: WP_000976003.1 or SAG0042_RS117065

86. isotetradecanoyl-Phosphatidylglycerophosphate phosphohydrolase (PGPPI14), EC 3.1.3.27
   H2O + Phosphatidylglycerophosphate (12-methyltridecanoyl, iso-C14) => Phosphatidylglycerol (12-methyltridecanoyl, iso-C14) + phosphate  (cytosol)
   Genes: SAG0042_RS113390

87. isopentadecanoyl-glycerol-3-phosphate O-acyltransferase (G3PATI15), EC 2.3.1.15
   Glycerol 3-phosphate + H+ + fa3coa,Iso-C15:0 CoA Isopentadecanoyl-CoA => 1-isopentadecanoyl-sn-glycerol 3-phosphate (13-methyl-tetradecanoyl, iso-C15) + CoA  (cytosol)
   Genes: WP_001021319.1 or (SAG0042_RS116345 and SAG0042_RS115900)

88. isopentadecanoyl-1-acylglycerol-3-phosphate O-acyltransferase (ACOAAGPATI15), EC 2.3.1.51
   1-isopentadecanoyl-sn-glycerol 3-phosphate (13-methyl-tetradecanoyl, iso-C15) + fa3coa,Iso-C15:0 CoA Isopentadecanoyl-CoA => CoA + H+ + 1,2-diisopentadecanoyl-sn-glycerol 3-phosphate (13-methyl-tetradecanoyl, iso-C15)  (cytosol)
   Genes: SAG0042_RS111730

89. isopentadecanoyl-phosphatidate cytidylyltransferase (DASYNI15), EC 2.7.7.41
   CTP + H+ + 1,2-diisopentadecanoyl-sn-glycerol 3-phosphate (13-methyl-tetradecanoyl, iso-C15) => CDP-1,2-diisopentadecanoylglycerol (13-methyl-tetradecanoyl, iso-C15) + Diphosphate  (cytosol)
   Genes: QOR44_RS09075 [WP_000664686.1] or SAG0042_RS118480

90. isopentadecanoyl-CDPdiacylglycerolsn-glycerol-3-phosphate 3-phosphatidyltransferase (PGSAI15), EC 2.7.8.5
   CDP-1,2-diisopentadecanoylglycerol (13-methyl-tetradecanoyl, iso-C15) + Glycerol 3-phosphate => CMP + H+ + Phosphatidylglycerophosphate (13-methyltetradecanoyl, iso-C15)  (cytosol)
   Genes: SAG0042_RS117065 or WP_000976003.1

91. isopentadecanoyl-Phosphatidylglycerophosphate phosphohydrolase (PGPPI15), EC 3.1.3.27
   H2O + Phosphatidylglycerophosphate (13-methyltetradecanoyl, iso-C15) => Phosphatidylglycerol (13-methyltetradecanoyl, iso-C15) + phosphate  (cytosol)
   Genes: SAG0042_RS113390

92. isohexadecanoyl-glycerol-3-phosphate O-acyltransferase (G3PATI16), EC 2.3.1.15
   Glycerol 3-phosphate + H+ + fa6coa,Iso-C16:0 CoA Isohexadecanoyl-CoA => 1-isohexadecanoyl-sn-glycerol 3-phosphate (14-methyl-pentadecanoyl, iso-C16) + CoA  (cytosol)
   Genes: WP_001021319.1 or (SAG0042_RS115900 and SAG0042_RS116345)

93. isohexadecanoyl-1-acylglycerol-3-phosphate O-acyltransferase (ACOAAGPATI16), EC 2.3.1.51
   1-isohexadecanoyl-sn-glycerol 3-phosphate (14-methyl-pentadecanoyl, iso-C16) + fa6coa,Iso-C16:0 CoA Isohexadecanoyl-CoA => CoA + H+ + 1,2-diisohexadecanoyl-sn-glycerol 3-phosphate (14-methyl-pentadecanoyl, iso-C16)  (cytosol)
   Genes: SAG0042_RS111730

94. isohexadecanoyl-phosphatidate cytidylyltransferase (DASYNI16), EC 2.7.7.41
   CTP + H+ + 1,2-diisohexadecanoyl-sn-glycerol 3-phosphate (14-methyl-pentadecanoyl, iso-C16) => CDP-1,2-diisohexadecanoylglycerol (14-methyl-pentadecanoyl, iso-C16) + Diphosphate  (cytosol)
   Genes: SAG0042_RS118480 or QOR44_RS09075 [WP_000664686.1]

95. isohexadecanoyl-CDPdiacylglycerolsn-glycerol-3-phosphate 3-phosphatidyltransferase (PGSAI16), EC 2.7.8.5
   CDP-1,2-diisohexadecanoylglycerol (14-methyl-pentadecanoyl, iso-C16) + Glycerol 3-phosphate => CMP + H+ + Phosphatidylglycerophosphate (14-methylpentadecanoyl, iso-C16)  (cytosol)
   Genes: WP_000976003.1 or SAG0042_RS117065

96. isohexadecanoyl-Phosphatidylglycerophosphate phosphohydrolase (PGPPI16), EC 3.1.3.27
   H2O + Phosphatidylglycerophosphate (14-methylpentadecanoyl, iso-C16) => Phosphatidylglycerol (14-methylpentadecanoyl, iso-C16) + phosphate  (cytosol)
   Genes: SAG0042_RS113390

97. isoheptadecanoyl-glycerol-3-phosphate O-acyltransferase (G3PATI17), EC 2.3.1.15
   Glycerol 3-phosphate + fa11coa, Iso-C17:0 CoA Isoheptadecanoyl-CoA => 1-isoheptadecanoyl-sn-glycerol 3-phosphate (15-methyl-hexadecanoyl, iso-C17) + CoA  (cytosol)
   Genes: WP_001021319.1 or (SAG0042_RS115900 and SAG0042_RS116345)

98. isoheptadecanoyl-1-acylglycerol-3-phosphate O-acyltransferase (ACOAAGPATI17), EC 2.3.1.51
   1-isoheptadecanoyl-sn-glycerol 3-phosphate (15-methyl-hexadecanoyl, iso-C17) + fa11coa, Iso-C17:0 CoA Isoheptadecanoyl-CoA => CoA + 1,2-diisoheptadecanoyl-sn-glycerol 3-phosphate (15-methyl-hexadecanoyl, iso-C17)  (cytosol)
   Genes: SAG0042_RS111730

99. isoheptadecanoyl-phosphatidate cytidylyltransferase (DASYNI17), EC 2.7.7.41
   CTP + H+ + 1,2-diisoheptadecanoyl-sn-glycerol 3-phosphate (15-methyl-hexadecanoyl, iso-C17) => CDP-1,2-diisoheptadecanoylglycerol (15-methyl-hexadecanoyl, iso-C17) + Diphosphate  (cytosol)
   Genes: SAG0042_RS118480 or QOR44_RS09075 [WP_000664686.1]

100. isoheptadecanoyl-CDPdiacylglycerolsn-glycerol-3-phosphate 3-phosphatidyltransferase (PGSAI17), EC 2.7.8.5
   CDP-1,2-diisoheptadecanoylglycerol (15-methyl-hexadecanoyl, iso-C17) + Glycerol 3-phosphate => CMP + H+ + Phosphatidylglycerophosphate (15-methyl-hexadecanoyl, iso-C17)  (cytosol)
   Genes: SAG0042_RS117065 or WP_000976003.1

101. isoheptadecanoyl-Phosphatidylglycerophosphate phosphohydrolase (PGPPI17), EC 3.1.3.27
   H2O + Phosphatidylglycerophosphate (15-methyl-hexadecanoyl, iso-C17) => Phosphatidylglycerol (15-methyl-hexadecanoyl, iso-C17) + phosphate  (cytosol)
   Genes: SAG0042_RS113390

102. isoheptadecanoyl-CDPdiacylglycerol-serine O-phosphatidyltransferase (PSSAI17), EC 2.7.8.8
   CDP-1,2-diisoheptadecanoylglycerol (15-methyl-hexadecanoyl, iso-C17) + L-serine => CMP + H+ + Phosphatidylserine (15-methyl-hexadecanoyl, iso-C17)  (cytosol)

103. isoheptadecanoyl-phosphatidylserine decarboxylase (PSDI17), EC 4.1.1.65
   H+ + Phosphatidylserine (15-methyl-hexadecanoyl, iso-C17) => CO2 + Phosphatidylethanolamine (15-methyl-hexadecanoyl, iso-C17)  (cytosol)

104. isoheptadecanoyl-phosphatidic acid phosphatase (PAI17P), EC 3.1.3.4
   H2O + 1,2-diisoheptadecanoyl-sn-glycerol 3-phosphate (15-methyl-hexadecanoyl, iso-C17) => 1,2-Diisoheptadecanoyl-sn-glycerol + phosphate  (cytosol)

105. isoheptadecanoyl-Diacylglycerol kinase (IHDGK), EC 2.7.1.107
   1,2-Diisoheptadecanoyl-sn-glycerol + ATP => ADP + H+ + 1,2-diisoheptadecanoyl-sn-glycerol 3-phosphate (15-methyl-hexadecanoyl, iso-C17)  (cytosol)
   Genes: WP_000744288.1 or WP_000833762.1 or SAG0042_RS114375

106. glycerol-3-phosphate cytidylyltransferase (G3PCT), EC 2.7.7.39
   CTP + Glycerol 3-phosphate + H+ => CDPglycerol + Diphosphate  (cytosol)

107. Glycerol-3-Phosphate Dehydrogenase (NAD) (G3PD1), EC 1.1.1.94
   Glycerol 3-phosphate + NAD+ <=> Dihydroxyacetone phosphate + H+ + NADH  (cytosol)
   Genes: SAG0042_RS115195 or SAG0042_RS115195

108. Alkaline Phosphatase (ALKP), EC 3.1.3.1
   Dihydroxyacetone phosphate + H2O => glycerone + phosphate  (cytosol)
   Genes: WP_000721268.1

109. glycerol-3-phosphate dehydrogenase (NADP) (G3PD2), EC 1.1.1.94
   Glycerol 3-phosphate + NADP+ => Dihydroxyacetone phosphate + H+ + NADPH  (cytosol)
   Genes: SAG0042_RS115195 or SAG0042_RS115195

110. glycerol 3 phosphate oxidase (G3PO), EC 1.1.3.21
   Glycerol 3-phosphate + O2 => Dihydroxyacetone phosphate + Hydrogen peroxide  (cytosol)
   Genes: SAG0042_RS120290 or WP_000396081.1

111. apolipoprotein N acyl transferase (APAT), EC 2.3.1.-
   Acetyl-CoA + H2O + 2,3,4,5-Tetrahydrodipicolinate <=> N Acetyl L 2 amino 6 oxopimelate + CoA  (cytosol)
   Genes: 1154800.3.1046.peg

112. CTP:D-fructose-6-phosphate 1-phosphotransferase (CTPF6PT)
   CTP + D-Fructose 6-phosphate <=> CDP + D-Fructose 1,6-bisphosphate + H+  (cytosol)
   Genes: SAG0042_RS118300

113. diacylglycerol kinase (n-C12:0) (DAGK120), EC 2.7.1.107
   1,2-Diacyl-sn-glycerol (didodecanoyl, n-C12:0) + ATP => ADP + H+ + 1,2-didodecanoyl-sn-glycerol 3-phosphate  (cytosol)
   Genes: WP_000833762.1 or WP_000744288.1 or SAG0042_RS114375

114. diacylglycerol kinase (n-C14:0) (DAGK140), EC 2.7.1.107
   1,2-Diacyl-sn-glycerol (ditetradecanoyl, n-C14:0) + ATP => ADP + H+ + 1,2-ditetradecanoyl-sn-glycerol 3-phosphate  (cytosol)
   Genes: WP_000833762.1 or WP_000744288.1 or SAG0042_RS114375

115. diacylglycerol kinase (n-C14:1) (DAGK141), EC 2.7.1.107
   1,2-Diacyl-sn-glycerol (ditetradec-7-enoyl, n-C14:1) + ATP => ADP + H+ + 1,2-ditetradec-7-enoyl-sn-glycerol 3-phosphate  (cytosol)
   Genes: WP_000833762.1 or WP_000744288.1 or SAG0042_RS114375

116. diacylglycerol kinase (n-C16:0) (DAGK160), EC 2.7.1.107
   1,2-Diacyl-sn-glycerol (dihexadecanoyl, n-C16:0) + ATP => ADP + H+ + 1,2-dihexadecanoyl-sn-glycerol 3-phosphate  (cytosol)
   Genes: WP_000833762.1 or WP_000744288.1 or SAG0042_RS114375

117. diacylglycerol kinase (n-C16:1) (DAGK161), EC 2.7.1.107
   1,2-Diacyl-sn-glycerol (dihexadec-9-enoyl, n-C16:1) + ATP => ADP + H+ + 1,2-dihexadec-9-enoyl-sn-glycerol 3-phosphate  (cytosol)
   Genes: SAG0042_RS114375 or WP_000833762.1 or WP_000744288.1

118. diacylglycerol kinase (n-C18:1) (DAGK181), EC 2.7.1.107
   1,2-Diacyl-sn-glycerol (dioctadec-11-enoyl, n-C18:1) + ATP => ADP + H+ + 1,2-dioctadec-11-enoyl-sn-glycerol 3-phosphate  (cytosol)
   Genes: SAG0042_RS114375 or WP_000744288.1 or WP_000833762.1

119. Ethanolamine-Phosphate Cytidylyltransferase (EPCTX), EC 2.7.7.14
   (2-Aminoethyl)phosphonate + CTP + H+ => CMP-2-aminoethylphosphonate + Diphosphate  (cytosol)
   Genes: SAG0042_RS113670

120. Glycerophosphodiester Phosphodiesterase (Glycerophosphocholine) (GPDDA1), EC 3.1.4.2, 3.1.4.46
   sn-Glycero-3-phosphocholine + H2O => Choline + Glycerol 3-phosphate + H+  (cytosol)
   Genes: SAG0042_RS120785 or WP_000942620.1

121. Choline dehydrogenase (NADP) (CHOLDH)
   Choline + NADP+ <=> betaine aldehyde + H+ + NADPH  (cytosol)
   Genes: QOR44_RS07990 [WP_001200719.1] or SAG0042_RS116510 or SAG0042_RS116505

122. Choline Kinase (CHOLK), EC 2.7.1.32
   ATP + Choline => ADP + choline phosphate(1-) + H+  (cytosol)
   Genes: WP_000659719.1 or SAG0042_RS119175

123. Glycerophosphodiester phosphodiesterase (Glycerophosphoethanolamine) (GPDDA2), EC 3.1.4.46
   sn-Glycero-3-phosphoethanolamine + H2O => Ethanolamine + Glycerol 3-phosphate + H+  (cytosol)
   Genes: WP_000942620.1 or SAG0042_RS120785

124. Glycerophosphodiester phosphodiesterase (Glycerophosphoglycerol) (GPDDA4), EC 3.1.4.46
   Glycerophosphoglycerol + H2O => Glycerol 3-phosphate + Glycerol + H+  (cytosol)
   Genes: WP_000942620.1 or SAG0042_RS120785

125. anteisopentadecanoyl-Diacylglycerol kinase (IAPDGK), EC 2.7.1.107
   1,2-Dianteisopentadecanoyl-sn-glycerol + ATP => ADP + H+ + 1,2-dianteisopentadecanoyl-sn-glycerol 3-phosphate (12-methyl-tetradecanoyl, anteiso-C15)  (cytosol)
   Genes: SAG0042_RS114375 or WP_000744288.1 or WP_000833762.1

126. isohexadecanoyl-Diacylglycerol kinase (IHXDGK), EC 2.7.1.107
   1,2-Diisohexadecanoyl-sn-glycerol + ATP => ADP + H+ + 1,2-diisohexadecanoyl-sn-glycerol 3-phosphate (14-methyl-pentadecanoyl, iso-C16)  (cytosol)
   Genes: WP_000833762.1 or WP_000744288.1 or SAG0042_RS114375

127. isopentadecanoyl-Diacylglycerol kinase (IPDGK), EC 2.7.1.107
   1,2-Diisopentadecanoyl-sn-glycerol + ATP => ADP + H+ + 1,2-diisopentadecanoyl-sn-glycerol 3-phosphate (13-methyl-tetradecanoyl, iso-C15)  (cytosol)
   Genes: SAG0042_RS114375 or WP_000833762.1 or WP_000744288.1

128. isotetradecanoyl-Diacylglycerol kinase (ITDGK), EC 2.7.1.107
   1,2-Diisotetradecanoyl-sn-glycerol + ATP => ADP + H+ + 1,2-diisotetradecanoyl-sn-glycerol 3-phosphate (12-methyl-tridecanoyl, iso-C14)  (cytosol)
   Genes: WP_000833762.1 or WP_000744288.1 or SAG0042_RS114375

129. Lysolecithin 2,3-acylmutase (LPCHOL23AM)
   2-Acyl-Sn-Glycero-3-Phosphocholine <=> lysophosphatidylcholine  (cytosol)
   Genes: SAG0042_RS112235 or glmM [WP_000521427.1]

130. CTP:N-methylethanolamine-phosphate cytidylyltransferase (MEAPCT)
   N-methylethanolaminium phosphate(1-) + CTP + H+ <=> CDP-N-methylethanolamine + Diphosphate  (cytosol)
   Genes: SAG0042_RS119730 or WP_011074745.1

131. Phosphoethanolamine Cytidyltransferase (PETHCT), EC 2.7.7.14
   CTP + O-phosphonatoethanaminium(1-) + H+ => CDP-ethanolamine(1-) + Diphosphate  (cytosol)
   Genes: SAG0042_RS113670

132. Alkyl Acylglycerol Phosphoethanolamine Transferase (AGLPET)
   1-alkyl 2-acylglycerol + CDP-ethanolamine(1-) + H+ => 1-alkyl 2-acylglycerol 3-phosphoethanolamine + CMP + H2O  (cytosol)
   Genes: SAG0042_RS120360 or mraY [WP_000480020.1]

Genes: SAG0042_RS115725, fabD, SAG0042_RS111730, SAG0042_RS120360, mraY, WP_000721268.1, 1154800.3.1046.peg, QOR44_RS07990, SAG0042_RS116510, SAG0042_RS116505, WP_000659719.1, SAG0042_RS119175, SAG0042_RS112885, SAG0042_RS118300, WP_000833762.1, WP_000744288.1, SAG0042_RS114375, SAG0042_RS118480, QOR44_RS09075, SAG0042_RS113670, WP_001021319.1, SAG0042_RS116345, SAG0042_RS115900, SAG0042_RS115195, SAG0042_RS120290, WP_000396081.1, QOR44_RS09470, SAG0042_RS120575, QOR44_RS01865, SAG0042_RS119045, SAG0042_RS120285, glpK, SAG0042_RS120785, WP_000942620.1, SAG0042_RS112235, glmM, SAG0042_RS119730, WP_011074745.1, SAG0042_RS113390, SAG0042_RS117065, WP_000976003.1